SRR9222338.asm1 (Gibbons-Lab/2021_microbiome_course_data): Histidine metabolism
Organism: an organism or community that the file does not name
20 reactions and 22 genes.
The model file names no subsystems; reactions are grouped by the subsystem or pathway that their identifiers have in BiGG, VMH, KEGG or MetaCyc, so a group may be only a fragment of its pathway.

1. N-Formyl-L-glutamate amidohydrolase, EC 3.5.1.68
   N-Formyl-L-glutamate + H2O → Formate + L-Glutamate + H+  (cytosol)

2. Histidinol-phosphate transaminase, EC 2.6.1.9
   L-Glutamate + 3-(Imidazol-4-yl)-2-oxopropyl phosphate → 2-Oxoglutarate + L-Histidinol phosphate  (cytosol)
   Genes: k79_102_33 or k79_2311_1 or k79_630_32

3. Histidinol-phosphatase, EC 3.1.3.15
   H2O + L-Histidinol phosphate → L-Histidinol + Phosphate  (cytosol)
   Genes: k79_111_22 or k79_111_72 or k79_630_33

4. Histidinol dehydrogenase, cytosol, EC 1.1.1.23
   H2O + L-Histidinol + 2 NAD+ → 3 H+ + L-Histidine + 2 NADH  (cytosol)
   Genes: k79_630_31

5. Histidase r, EC 4.3.1.3
   L-Histidine → Ammonium + Urocanate  (cytosol)
   Genes: k79_0_7

6. Urocanase, EC 4.2.1.49
   H2O + Urocanate → 4-Imidazolone-5-propanoate  (cytosol)
   Genes: k79_609_34

7. 4 Imidazolone 5 propanoate propionase
   4-Imidazolone-5-propanoate + H2O → N-Formimino-L-glutamate  (cytosol)
   Genes: k79_1403_40

8. N Formimino L glutamate formiminohydrolase
   H2O + N-Formimino-L-glutamate → Formamide + L-Glutamate  (cytosol)

9. Imidazolonepropionase, EC 3.5.2.7
   4-Imidazolone-5-propanoate + H2O → N-Formimidoyl-L-glutamate  (cytosol)
   Genes: k79_1403_40

10. Formimidoyltransferase cyclodeaminase, EC 2.1.2.5, 4.3.1.4
   N-Formimidoyl-L-glutamate + 5,6,7,8-Tetrahydrofolate → 5-Formiminotetrahydrofolate + L-Glutamate  (cytosol)
   Genes: k79_1403_39

11. Histidinol dehydrogenase, EC 1.1.1.23
   H2O + L-Histidinol + 2 NAD+ → 3 H+ + L-Histidine + 2 NADH  (cytosol)
   Genes: k79_630_31

12. Histidinol dehydrogenase step (Histidinal forming)
   L-Histidinol + NAD+ ⇌ H+ + L-histidinal + NADH  (cytosol)
   Genes: k79_630_31

13. Histidinol dehydrogenase (histidine forming)
   H2O + L-histidinal + NAD+ → 2 H+ + L-Histidine + NADH  (cytosol)
   Genes: k79_630_31

14. Phosphoribosylpyrophosphate synthetase, EC 2.7.6.1
   ATP + Alpha-D-Ribose 5-phosphate ⇌ AMP + H+ + 5-Phospho-alpha-D-ribose 1-diphosphate  (cytosol)
   Genes: k79_93_39 or k79_981_1

15. ATP phosphoribosyltransferase, EC 2.4.2.17
   ATP + 5-Phospho-alpha-D-ribose 1-diphosphate → Diphosphate + 1-(5-Phosphoribosyl)-ATP  (cytosol)
   Genes: k79_1708_1 or k79_630_30

16. Phosphoribosyl-ATP pyrophosphatase, EC 3.6.1.31
   H2O + 1-(5-Phosphoribosyl)-ATP → H+ + Diphosphate + 1-(5-Phosphoribosyl)-AMP  (cytosol)
   Genes: k79_3845_24 or k79_630_31 or k79_630_37 or k79_666_1 or k79_666_2

17. Phosphoribosyl-AMP cyclohydrolase, EC 3.5.4.19
   H2O + 1-(5-Phosphoribosyl)-AMP → 1-(5-Phosphoribosyl)-5-[(5-phosphoribosylamino)methylideneamino]imidazole-4-carboxamide  (cytosol)
   Genes: k79_630_31 or k79_630_37 or k79_666_1 or k79_666_2

18. 1-(5-phosphoribosyl)-5-[(5-phosphoribosylamino)methylideneamino)imidazole-4-carboxamide isomerase, EC 5.3.1.16
   1-(5-Phosphoribosyl)-5-[(5-phosphoribosylamino)methylideneamino]imidazole-4-carboxamide ⇌ 5-[(5-phospho-1-deoxyribulos-1-ylamino)methylideneamino]-1-(5-phosphoribosyl)imidazole-4-carboxamide  (cytosol)
   Genes: k79_630_35

19. Imidazole-glycerol-3-phosphate synthase, EC 2.4.2.-, 4.1.3.-
   L-Glutamine + 5-[(5-phospho-1-deoxyribulos-1-ylamino)methylideneamino]-1-(5-phosphoribosyl)imidazole-4-carboxamide → 5-Amino-1-(5-Phospho-D-ribosyl)imidazole-4-carboxamide + D-erythro-1-(Imidazol-4-yl)glycerol 3-phosphate + L-Glutamate + H+  (cytosol)
   Genes: k79_630_34 or k79_630_36 or (k79_630_34 and k79_630_36)

20. Imidazoleglycerol-phosphate dehydratase, EC 4.2.1.19
   D-erythro-1-(Imidazol-4-yl)glycerol 3-phosphate → H2O + 3-(Imidazol-4-yl)-2-oxopropyl phosphate  (cytosol)
   Genes: k79_630_33